Bacillus_thermoamylovorans (opencobra/cobratoolbox): Miscellaneous
Organism: Caldibacillus thermoamylovorans
3 reactions and 2 genes.

1. carboxylic acid dissociation (H2CO3D)
   H2O + CO2 ⇌ H+ + Bicarbonate  (cytosol)

2. inorganic triphosphatase (PPA2), EC 3.6.1.25
   H2O + triphosphate(5-) → H+ + phosphate + Diphosphate  (cytosol)

3. Peroxidase (multiple substrates) (PRDX), EC 1.11.1.21, 1.11.1.6, 1.11.1.7
   Hydrogen peroxide + methanol → 2 H2O + formaldehyde  (cytosol)
   Genes: g.239847.CDS.1289 or g.239847.CDS.3022

Genes: g.239847.CDS.1289, g.239847.CDS.3022